Mus musculus (BaloniLab/iMiceBrain), a genome-scale metabolic model of Mus musculus: subsystems with one or two reactions

R group synthesis
1. R group coenzyme a ligase
   Water + R Total 2 Coenzyme A -> Proton + Coenzyme A + R Total 2 Position  (cytoplasm)
2. R group artificial flux
   2 Proton [mitochondrion] + 2 Nicotinamide Adenine Dinucleotide Phosphate - Reduced [mitochondrion] + 3 Flavin Adenine Dinucleotide Reduced [mitochondrion] + Eicosa-5,8,11,14,17-All-Cis-Pentaenoyl Coenzyme A [cytoplasm] -> 2 Nicotinamide Adenine Dinucleotide Phosphate [mitochondrion] + 3 Flavin Adenine Dinucleotide Oxidized [mitochondrion] + 1.25 R Group 2 Coenzyme A [cytoplasm]

Vitamin B12 metabolism
1. NADH:cob(III)alamine oxidoreductase, EC 1.16.1.3
   Proton + Nicotinamide Adenine Dinucleotide - Reduced + 2 Aquacob(III)Alamin -> 2 Water + Nicotinamide Adenine Dinucleotide + 2 Cob(Ii)Alamin  (cytoplasm)

Nucleotide sugar metabolism
1. UDP-D-glucuronate decarboxylase, Golgi apparatus, EC 4.1.1.35
   Proton + Uridine-5'-Diphosphate-Glucuronate -> Carbon Dioxide + Uridine-5'-Diphosphate-Alpha-D-Xylose  (Golgi)
   Genes: Uxs1

Nucleotide metabolism
1. Nucleoside-Triphosphate Diphosphatase
   Water + Adenosine Triphosphate -> Proton + Adenosine Monophosphate + Diphosphate  (mitochondrion)
   Genes: Itpa

Lipoate metabolism
1. Dihydrolipoyl Dehydrogenase
   Proton + Nicotinamide Adenine Dinucleotide - Reduced + Lipoate <-> Nicotinamide Adenine Dinucleotide + Dihydrolipoamide  (cytoplasm)
   Genes: Dld